Transport, Vacuolar in Vibrio scophthalmi
Subsystem of KBase model GCF_001685465.1, a genome-scale metabolic model of Vibrio scophthalmi. It holds 3 reactions and 6 genes.
The model file names no subsystems; reactions are grouped by the subsystem or pathway that their identifiers have in BiGG, VMH, KEGG or MetaCyc, so a group may be only a fragment of its pathway.

reaction | equation | compartment | EC | gene rule | PMID
H2Ot5 | H2O [cytosol] → H2O [extracellular space] | several | - | - | -
GLUt2 | L-Glutamate [extracellular space] + H+ [extracellular space] ⇌ L-Glutamate [cytosol] + H+ [cytosol] | several | - | VSVS12_RS06955 and VSVS12_RS15080 | -
L-lysine transport out via proton antiport reversible | L-Lysine [cytosol] + H+ [extracellular space] ⇌ L-Lysine [extracellular space] + H+ [cytosol] | several | - | VSVS12_RS16770 and VSVS12_RS17220 and VSVS12_RS20970 and VSVS12_RS21015 | -

Genes: VSVS12_RS06955, VSVS12_RS15080, VSVS12_RS16770, VSVS12_RS17220, VSVS12_RS20970, VSVS12_RS21015